H. lacustris strain nies (asaldivar93/haematococcus_lacustris): G_Carotenoid biosynthesis
Organism: an organism or community that the file does not name
12 reactions and 4 genes.

reaction | equation | compartment | EC | gene rule | PMID
alpha-carotene hydroxylase (zeinoxanthin forming) | alpha-Carotene + H+ + NADPH + O2 => H2O + NADP+ + Zeinoxanthin | thylakoid | 1.14.99 | GFH17396.1 or GFH17396.1 or GFH17396.1 | -
lycopene cyclase (beta-carotene producing) | gamma-Carotene <=> beta-Carotene | thylakoid | 5.5.1.19 | GFH18887.1 | -
beta-carotene hydroxylase | beta-Carotene + H+ + NADPH + O2 <=> beta-Cryptoxanthin + H2O + NADP+ | thylakoid | - | GFH17396.1 or GFH17396.1 or GFH17396.1 | -
beta-Cryptoxanthin hydroxylase | beta-Cryptoxanthin + H+ + NADPH + O2 <=> H2O + NADP+ + Zeaxanthin | thylakoid | - | GFH17396.1 or GFH17396.1 or GFH17396.1 | -
zeaxanthin,NADH:oxygen oxidoreductase | H+ + NADPH + O2 + Zeaxanthin => Antheraxanthin + H2O + NADP+ | thylakoid | 1.14.13.90 | GFH20616.1 | -
antheraxanthin,NADH:oxygen oxidoreductase | Antheraxanthin + H+ + NADPH + O2 => H2O + NADP+ + Violaxanthin | thylakoid | 1.14.13.90 | GFH20616.1 | -
neoxanthin synthase | Violaxanthin <=> Neoxanthin | thylakoid | 5.3.99.9 | GFH18887.1 | -
lutein hydroxylase | H+ + Lutein + NADPH + O2 <=> H2O + Loroxanthin + NADP+ | thylakoid | - | GFH17396.1 or GFH17396.1 or GFH17396.1 | -
phytoene synthase | 2 Geranylgeranyl diphosphate => 2 H+ + Phytoene + 2 Diphosphate | chloroplast | - | GFH30468.1 | -
9-cis-violaxanthin synthesis | Violaxanthin => 9-cis-violaxanthin | cytoplasm | - | - | -
xanthoxin dehydrogenase | NAD+ + Xanthoxin => H+ + NADH + Abscisic aldehyde | cytoplasm | - | - | -
abscisic-aldehyde oxidase | H2O + O2 + Abscisic aldehyde => H+ + Hydrogen peroxide + Abscisate | cytoplasm | - | - | -